unknown_taxon_SEED_model (freiburgermsu/CommScores): Ascorbate and aldarate metabolism
Organism: an organism or community that the file does not name
5 reactions and 8 genes.
The model file names no subsystems; reactions are grouped by the subsystem or pathway that their identifiers have in BiGG, VMH, KEGG or MetaCyc, so a group may be only a fragment of its pathway.

1. galactarate hydro lyase 5 dehydro 4 deoxy D glucarate forming, EC 4.2.1.42
   D-Mucic acid -> H2O + 5-Dehydro-4-deoxy-D-glucarate  (cytosol)
   Genes: PP_S15_assembly.RAST.CDS.5620 or PP_S15_assembly.RAST.CDS.5620_mRNA

2. 5-Dehydro-4-deoxy-D-glucarate hydro-lyase (decarboxylating), EC 4.2.1.41
   H+ + 5-Dehydro-4-deoxy-D-glucarate -> H2O + CO2 + 2,5-Dioxopentanoate  (cytosol)
   Genes: PP_S15_assembly.RAST.CDS.5618 or PP_S15_assembly.RAST.CDS.5618_mRNA

3. D-Glucuronolactone:NAD+ oxidoreductase, EC 1.2.1.3
   2 H2O + NAD + Glucurone -> NADH + 3 H+ + D-Glucarate  (cytosol)
   Genes: PP_S15_assembly.RAST.CDS.2885 or PP_S15_assembly.RAST.CDS.2885_mRNA

4. D-glucarate hydro-lyase, EC 4.2.1.40
   D-Glucarate -> H2O + 2-Dehydro-3-deoxy-D-glucarate  (cytosol)
   Genes: PP_S15_assembly.RAST.CDS.5177 or PP_S15_assembly.RAST.CDS.5177_mRNA

5. D-Glucarate hydro-lyase, EC 4.2.1.40
   D-Glucarate -> H2O + 5-Dehydro-4-deoxy-D-glucarate  (cytosol)
   Genes: PP_S15_assembly.RAST.CDS.5177 or PP_S15_assembly.RAST.CDS.5177_mRNA